One subsystem of MegaModel for ASV00190;seqs=154591;samples=417 from 1 members (ModelSEED/MicrobiomeNotebooks), a genome-scale metabolic model of Clostridium sp. SS2/1: 3 reactions and 3 genes.
The model file names no subsystems; reactions are grouped by the subsystem or pathway that their identifiers have in BiGG, VMH, KEGG or MetaCyc, so a group may be only a fragment of its pathway.

1. malic enzyme (NAD), EC 1.1.1.38
   L-malate + NAD+ → CO2 + NADH + Pyruvate  (cytosol)
   Genes: 411484.7.peg.2693

2. Inorganic Diphosphatase, EC 3.6.1.1
   H2O + Diphosphate → H+ + 2 phosphate  (cytosol)
   Genes: 411484.7.peg.2487

3. phosphoenolpyruvate carboxykinase, EC 4.1.1.49
   ATP + Oxaloacetate → ADP + CO2 + Phosphoenolpyruvate  (cytosol)
   Genes: 411484.7.2414_20.peg

Genes: 411484.7.peg.2693, 411484.7.peg.2487, 411484.7.2414_20.peg

Subsystem: Anaplerotic Reactions